filtered-Reactions.tbl (DriesClose/Validation-PaRMMoSaHN): limonene degradation IV (anaerobic)
Organism: an organism or community that the file does not name
24 reactions and 1 gene.

1. 2,5-dioxopentanoate:NADP+ 5-oxidoreductase (rxn00196_c0), EC 1.2.1.3, 1.1.1.70
   H2O + NADP + 2,5-Dioxopentanoate ⇌ 2 H+ + 2-Oxoglutarate + NADPH  (cytosol)
   Genes: MAHDIM_12250
   KEGG R00264; MetaNetX MNXR106443

2. Acetaldehyde:NAD+ oxidoreductase (rxn00506_c0), EC 1.2.1.3, 1.1.1.70
   H2O + NAD + Acetaldehyde → 2 H+ + NADH + Acetate  (cytosol)
   Genes: MAHDIM_12250
   KEGG R00710; MetaNetX MNXR95749

3. 3-aminopropanal:NAD+ oxidoreductase (rxn00653_c0), EC 1.2.1.3, 1.1.1.70
   2 H+ + NADH + beta-Alanine ⇌ H2O + NAD + 3-Aminopropanal  (cytosol)
   Genes: MAHDIM_12250
   KEGG R00904; MetaNetX MNXR95748

4. D-Glyceraldehyde:NAD+ oxidoreductase (rxn01286_c0), EC 1.2.1.3, 1.1.1.70
   H2O + NAD + D-Glyceraldehyde → 2 H+ + NADH + Glycerate  (cytosol)
   Genes: MAHDIM_12250
   KEGG R01752; MetaNetX MNXR100310

5. 4-Aminobutyraldehyde:NAD+ oxidoreductase (rxn01459_c0), EC 1.2.1.3, 1.1.1.70
   H2O + NADP + 4-Aminobutanal → 2 H+ + NADPH + GABA  (cytosol)
   Genes: MAHDIM_12250
   KEGG R01986; MetaNetX MNXR94991

6. 4-aminobutanal:NAD+ 1-oxidoreductase (rxn01851_c0), EC 1.2.1.3, 1.1.1.70
   H2O + NAD + 4-Aminobutanal → 2 H+ + NADH + GABA  (cytosol)
   Genes: MAHDIM_12250
   KEGG R02549; MetaNetX MNXR95191

7. Indole-3-acetaldehyde:NAD+ oxidoreductase (rxn01937_c0), EC 1.2.1.3, 1.1.1.70
   H2O + NAD + Indoleacetaldehyde ⇌ 2 H+ + NADH + Indoleacetate  (cytosol)
   Genes: MAHDIM_12250
   KEGG R02678; MetaNetX MNXR95744

8. 2-Propyn-1-al:NAD+ oxidoreductase (rxn02106_c0), EC 1.2.1.3, 1.1.1.70
   H2O + NAD + 2-Propyn-1-al ⇌ 2 H+ + NADH + Propynoate  (cytosol)
   Genes: MAHDIM_12250
   KEGG R02940; MetaNetX MNXR107839

9. D-Glucuronolactone:NAD+ oxidoreductase (rxn02122_c0), EC 1.2.1.3, 1.1.1.70
   2 H2O + NAD + Glucurone → 3 H+ + NADH + D-Glucarate  (cytosol)
   Genes: MAHDIM_12250
   KEGG R02957; MetaNetX MNXR95753

10. 4-Trimethylammoniobutanal:NAD+ 1-oxidoreductase (rxn02350_c0), EC 1.2.1.3, 1.1.1.70
   H2O + NAD + 4-Trimethylammoniobutanal ⇌ 2 H+ + NADH + gamma-butyrobetaine  (cytosol)
   Genes: MAHDIM_12250
   KEGG R03283; MetaNetX MNXR108074

11. 3,4-Dihydroxyphenylacetaldehyde:NAD+ oxidoreductase (rxn02364_c0), EC 1.2.1.3, 1.1.1.70
   H2O + NAD + Protocatechuatealdehyde ⇌ 2 H+ + NADH + Homoprotocatechuate  (cytosol)
   Genes: MAHDIM_12250
   KEGG R03300; MetaNetX MNXR94831

12. (S)-Methylmalonate semialdehyde:NAD+ oxidoreductase (rxn02729_c0), EC 1.2.1.3, 1.1.1.70
   H2O + NAD + 3-Oxo-2-methylpropanoate ⇌ 2 H+ + NADH + Methylmalonate  (cytosol)
   Genes: MAHDIM_12250

13. Imidazole acetaldehyde:NAD+ oxidoreductase (rxn02853_c0), EC 1.2.1.3, 1.1.1.70
   H2O + NAD + Imidazole acetaldehyde ⇌ 2 H+ + NADH + 4-Imidazoleacetate  (cytosol)
   Genes: MAHDIM_12250
   KEGG R04065; MetaNetX MNXR95745

14. 3alpha,7alpha-Dihydroxy-5beta-cholestan-26-al:NAD+ oxidoreductase (rxn03106_c0), EC 1.2.1.3, 1.1.1.70
   H2O + NAD + 3alpha,7alpha-Dihydroxy-5beta-cholestan-26-al ⇌ 2 H+ + NADH + 3alpha,7alpha-Dihydroxy-5beta-cholestanate  (cytosol)
   Genes: MAHDIM_12250
   KEGG R04506; MetaNetX MNXR108934

15. 3,4-Dihydroxymandelaldehyde:NAD+ oxidoreductase (rxn03335_c0), EC 1.2.1.3, 1.1.1.70
   H2O + NAD + 3,4-Dihydroxymandelaldehyde ⇌ 2 H+ + NADH + Dihydroxymandelic acid  (cytosol)
   Genes: MAHDIM_12250
   KEGG R04882; MetaNetX MNXR109188

16. 3-Methoxy-4-hydroxyphenylglycolaldehyde:NAD+ oxidoreductase (rxn03343_c0), EC 1.2.1.3, 1.1.1.70
   H2O + NAD + 3-Methoxy-4-hydroxyphenylglycolaldehyde ⇌ 2 H+ + NADH + Vanillylmandelic acid  (cytosol)
   Genes: MAHDIM_12250
   KEGG R04891; MetaNetX MNXR109196

17. 5-Hydroxyindoleacetaldehyde:NAD+ oxidoreductase (rxn03354_c0), EC 1.2.1.3, 1.1.1.70
   H2O + NAD + 5-Hydroxyindoleacetaldehyde ⇌ 2 H+ + NADH + 5-Hydroxyindoleacetate  (cytosol)
   Genes: MAHDIM_12250
   KEGG R04903; MetaNetX MNXR109205

18. N4-Acetylaminobutanal:NAD+ oxidoreductase (rxn03423_c0), EC 1.2.1.3, 1.1.1.70
   H2O + NAD + N4-Acetylaminobutanal ⇌ 2 H+ + NADH + 4-Acetamidobutanoate  (cytosol)
   Genes: MAHDIM_12250
   KEGG R05050; MetaNetX MNXR101805

19. Chloroacetaldehyde:NAD+ oxidoreductase (rxn03598_c0), EC 1.2.1.3, 1.1.1.70
   H2O + NAD + 2-Chloroethanal ⇌ 2 H+ + NADH + Chloroacetic acid  (cytosol)
   Genes: MAHDIM_12250
   KEGG R05286; MetaNetX MNXR109457

20. Aldehyde:NAD+ oxidoreductase (rxn04234_c0), EC 1.2.1.3, 1.1.1.70
   H2O + NAD + Perillaldehyde ⇌ 2 H+ + NADH + Perillic acid  (cytosol)
   Genes: MAHDIM_12250
   KEGG R06366; MetaNetX MNXR110183

21. 1-octanal dehydrogenase (NAD+) (rxn09975_c0), EC 1.2.1.3, 1.1.1.70
   H2O + NAD + octanal ⇌ 2 H+ + NADH + octanoate  (cytosol)
   Genes: MAHDIM_12250
   MetaNetX MNXR95760

22. aldehyde dehydrogenase, putative / antiquitin, putative (rxn31363_c0), EC 1.2.1.3, 1.1.1.70
   H2O + NADP + Acetaldehyde → 2 H+ + NADPH + Acetate  (cytosol)
   Genes: MAHDIM_12250

23. 3-Butyn-1-al:NAD+ oxidoreductase (rxn33160_c0), EC 1.2.1.3, 1.1.1.70
   H2O + NAD + 3-Butyn-1-al ⇌ 2 H+ + NADH + 3-Butynoate  (cytosol)
   Genes: MAHDIM_12250

24. ALDEHYDE DEHYDROGENASE (rxn38862_c0), EC 1.2.1.3, 1.1.1.70
   H2O + NAD + 2-Oxopropanal → 2 H+ + Pyruvate + NADH  (cytosol)
   Genes: MAHDIM_12250